A KEGG organism pathway
Organism: Sphingorhabdus sp. M41 (Prokaryotes > Bacteria > Alphaproteobacteria > Sphingorhabdus)
The steps and any description are KEGG's general ones. This genome's genes are matched to them by orthology.

[Reactions]
1,3,4,6-Tetrachloro-1,4-cyclohexadiene => 2,4,5-Trichloro-2,5-cyclohexadiene-1-ol. 1,3,4,6-Tetrachloro-1,4-cyclohexadiene + H2O <=> 2,4,5-Trichloro-2,5-cyclohexadiene-1-ol + Hydrochloric acid (R05369, EC 3.8.1.5). Catalysed by haloalkane dehalogenase: AZE99_02855.
2,4,5-Trichloro-2,5-cyclohexadiene-1-ol => 2,5-Dichloro-2,5-cyclohexadiene-1,4-diol. 2,4,5-Trichloro-2,5-cyclohexadiene-1-ol + H2O <=> 2,5-Dichloro-2,5-cyclohexadiene-1,4-diol + Hydrochloric acid (R05370, EC 3.8.1.5). Catalysed by haloalkane dehalogenase: AZE99_02855.
2,5-Dichloro-carboxymethylenebut-2-en-4-olide => 2,5-Dichloro-4-oxohex-2-enedioate. 2,5-Dichloro-carboxymethylenebut-2-en-4-olide + H2O <=> 2,5-Dichloro-4-oxohex-2-enedioate (R06835, EC 3.1.1.45). Catalysed by carboxymethylenebutenolidase: AZE99_02900, AZE99_00035.
Chloroacetic acid => Glycolate. Chloroacetic acid + H2O <=> Glycolate + Hydrochloric acid (R05287, EC 3.8.1.2). Catalysed by 2-haloacid dehalogenase: AZE99_01055.
cis-2-Chloro-4-carboxymethylenebut-2-en-1,4-olide => 2-Chloromaleylacetate. cis-2-Chloro-4-carboxymethylenebut-2-en-1,4-olide + H2O <=> 2-Chloromaleylacetate (R05511, EC 3.1.1.45). Catalysed by carboxymethylenebutenolidase: AZE99_02900, AZE99_00035.
trans-4-Carboxymethylenebut-2-en-4-olide => 2-Maleylacetate. trans-4-Carboxymethylenebut-2-en-4-olide + H2O <=> 2-Maleylacetate (R06838, EC 3.1.1.45). Catalysed by carboxymethylenebutenolidase: AZE99_02900, AZE99_00035.
cis-4-Carboxymethylenebut-2-en-4-olide => 2-Maleylacetate. cis-4-Carboxymethylenebut-2-en-4-olide + H2O <=> 2-Maleylacetate (R03893, EC 3.1.1.45). Catalysed by carboxymethylenebutenolidase: AZE99_02900, AZE99_00035.
Protoanemonin => cis-Acetylacrylate. Protoanemonin + H2O <=> cis-Acetylacrylate (R05510, EC 3.1.1.45). Catalysed by carboxymethylenebutenolidase: AZE99_02900, AZE99_00035.
beta-1,2,3,4,5,6-Hexachlorocyclohexane => beta-2,3,4,5,6-Pentachlorocyclohexanol. beta-1,2,3,4,5,6-Hexachlorocyclohexane + H2O <=> beta-2,3,4,5,6-Pentachlorocyclohexanol + Hydrochloric acid (R07669, EC 3.8.1.5). Catalysed by haloalkane dehalogenase: AZE99_02855.
beta-2,3,4,5,6-Pentachlorocyclohexanol => beta-2,3,5,6-Tetrachloro-1,4-cyclohexanediol. beta-2,3,4,5,6-Pentachlorocyclohexanol + H2O <=> beta-2,3,5,6-Tetrachloro-1,4-cyclohexanediol + Hydrochloric acid (R07670, EC 3.8.1.5). Catalysed by haloalkane dehalogenase: AZE99_02855.
2,3,5-Trichlorodienelactone => 2,3,5-Trichloromaleylacetate. 2,3,5-Trichlorodienelactone + H2O <=> 2,3,5-Trichloromaleylacetate (R09136, EC 3.1.1.45). Catalysed by carboxymethylenebutenolidase: AZE99_02900, AZE99_00035.

Name of this pathway: Chlorocyclohexane and chlorobenzene degradation - Sphingorhabdus sp. M41
KEGG pathway sphg00361
Class: Metabolism > Xenobiotics biodegradation and metabolism
